GCA_029023785.1 (dienerlab/2026_strain_course): adenine and adenosine salvage II
Organism: an organism or community that the file does not name
6 reactions and 3 genes.

- H2O + Adenosine => Adenine + D-Ribose in the cytosol. Adenosine ribohydrolase (EC 3.2.2.1), encoded by CP118955_1_682.
- PRPP + Adenine => PPi + H+ + AMP in the cytosol. AMP:diphosphate phospho-D-ribosyltransferase (EC 2.4.2.7), encoded by CP118955_1_1345 or CP118955_1_2219.
- H2O + Adenosine <=> Adenine + beta-D-Ribofuranose in the cytosol. Adenosine ribohydrolase (EC 3.2.2.1), encoded by CP118955_1_682.
- PRPP + Guanine => PPi + H+ + GMP in the cytosol. GMP:diphosphate 5-phospho-alpha-D-ribosyltransferase (EC 2.4.2.7), encoded by CP118955_1_1345 or CP118955_1_2219.
- PRPP + 5-Amino-4-imidazolecarboxyamide => PPi + H+ + AICAR in the cytosol. 1-(5'-Phosphoribosyl)-5-amino-4-imidazolecarboxamide:pyrophosphate phosphoribosyltransferase (EC 2.4.2.7), encoded by CP118955_1_1345.
- PPi + H+ + AICAR <=> PRPP + C04051 in the cytosol. adenine phosphoribosyltransferase (EC 2.4.2.7), encoded by CP118955_1_1345.

Genes: CP118955_1_1345, CP118955_1_2219, CP118955_1_682